# Phenylalanine, tyrosine and tryptophan biosynthesis - Yersinia pseudotuberculosis YPIII (serotype O:3)
KEGG pathway ypy00400
Organism: Yersinia pseudotuberculosis YPIII (serotype O:3) (Prokaryotes > Bacteria > Enterobacteria > Yersinia)
The steps and any description are KEGG's general ones. This genome's genes are matched to them by orthology.
Class: Metabolism > Amino acid metabolism

## Shikimate pathway, phosphoenolpyruvate + erythrose-4P => chorismate (module M00022, complete in this genome)
Step 1: Phosphoenolpyruvate + D-Erythrose 4-phosphate => 2-Dehydro-3-deoxy-D-arabino-heptonate 7-phosphate. Phosphoenolpyruvate + D-Erythrose 4-phosphate + H2O <=> 2-Dehydro-3-deoxy-D-arabino-heptonate 7-phosphate + Orthophosphate (R01826, EC 2.5.1.54). Catalysed by 3-deoxy-7-phosphoheptulonate synthase: YPK_1841, YPK_3357, YPK_2949.
Step 2: 2-Dehydro-3-deoxy-D-arabino-heptonate 7-phosphate => 3-Dehydroquinate. 2-Dehydro-3-deoxy-D-arabino-heptonate 7-phosphate <=> 3-Dehydroquinate + Orthophosphate (R03083, EC 4.2.3.4). Catalysed by 3-dehydroquinate synthase: YPK_0226.
Step 3: 3-Dehydroquinate <=> 3-Dehydroshikimate. 3-Dehydroquinate <=> 3-Dehydroshikimate + H2O (R03084, EC 4.2.1.10). Catalysed by 3-dehydroquinate dehydratase II: YPK_0460.
Step 4: 3-Dehydroshikimate <=> Shikimate. Shikimate + NADP+ <=> 3-Dehydroshikimate + NADPH + H+ (R02413, EC 1.1.1.25). Catalysed by shikimate dehydrogenase: YPK_0321.
Step 5: Shikimate => Shikimate 3-phosphate. ATP + Shikimate <=> ADP + Shikimate 3-phosphate (R02412, EC 2.7.1.71). Catalysed by shikimate kinase: YPK_0225, YPK_3282.
Step 6: Shikimate 3-phosphate <=> 5-O-(1-Carboxyvinyl)-3-phosphoshikimate. Phosphoenolpyruvate + Shikimate 3-phosphate <=> Orthophosphate + 5-O-(1-Carboxyvinyl)-3-phosphoshikimate (R03460, EC 2.5.1.19). Catalysed by 3-phosphoshikimate 1-carboxyvinyltransferase: YPK_2670.
Step 7: 5-O-(1-Carboxyvinyl)-3-phosphoshikimate => Chorismate. 5-O-(1-Carboxyvinyl)-3-phosphoshikimate <=> Chorismate + Orthophosphate (R01714, EC 4.2.3.5). Catalysed by chorismate synthase: YPK_1514.

## Tryptophan biosynthesis, chorismate => tryptophan (module M00023, complete in this genome)
Step 1: Chorismate => Anthranilate. Chorismate + Ammonia <=> Anthranilate + Pyruvate + H2O (R00985, EC 4.1.3.27). Catalysed by anthranilate synthase component I: YPK_2042; anthranilate synthase component II: YPK_2043. Alternatively: Chorismate + L-Glutamine <=> Anthranilate + Pyruvate + L-Glutamate (R00986, EC 4.1.3.27). Catalysed by anthranilate synthase component I: YPK_2042; anthranilate synthase component II: YPK_2043.
Step 2: Anthranilate <=> N-(5-Phospho-D-ribosyl)anthranilate. N-(5-Phospho-D-ribosyl)anthranilate + Diphosphate <=> Anthranilate + 5-Phospho-alpha-D-ribose 1-diphosphate (R01073, EC 2.4.2.18). Catalysed by anthranilate phosphoribosyltransferase: YPK_2044.
Step 3: N-(5-Phospho-D-ribosyl)anthranilate <=> 1-(2-Carboxyphenylamino)-1-deoxy-D-ribulose 5-phosphate (R03509, EC 5.3.1.24). Catalysed by indole-3-glycerol phosphate synthase / phosphoribosylanthranilate isomerase: YPK_2045.
Step 4: 1-(2-Carboxyphenylamino)-1-deoxy-D-ribulose 5-phosphate <=> Indoleglycerol phosphate. 1-(2-Carboxyphenylamino)-1-deoxy-D-ribulose 5-phosphate <=> Indoleglycerol phosphate + CO2 + H2O (R03508, EC 4.1.1.48). Catalysed by indole-3-glycerol phosphate synthase / phosphoribosylanthranilate isomerase: YPK_2045.
Step 5: Indoleglycerol phosphate <=> L-Tryptophan. L-Serine + Indoleglycerol phosphate <=> L-Tryptophan + D-Glyceraldehyde 3-phosphate + H2O (R02722, EC 4.2.1.20). Catalysed by tryptophan synthase alpha chain: YPK_2047; tryptophan synthase beta chain: YPK_2046.

## Phenylalanine biosynthesis, chorismate => phenylpyruvate => phenylalanine (module M00024, complete in this genome)
Step 1: Chorismate <=> Prephenate (R01715, EC 5.4.99.5). Catalysed by chorismate mutase: YPK_2709; chorismate mutase / prephenate dehydratase: YPK_3355; chorismate mutase / prephenate dehydrogenase: YPK_3356.
Step 2: Prephenate => Phenylpyruvate. Prephenate <=> Phenylpyruvate + H2O + CO2 (R01373, EC 4.2.1.51, 4.2.1.91). Catalysed by cyclohexadienyl dehydratase: YPK_3412; chorismate mutase / prephenate dehydratase: YPK_3355.
Step 3: Phenylpyruvate <=> L-Phenylalanine. L-Phenylalanine + 2-Oxoglutarate <=> Phenylpyruvate + L-Glutamate (R00694, EC 2.6.1.1, 2.6.1.57, 2.6.1.9). Catalysed by aspartate aminotransferase: YPK_2650; histidinol-phosphate aminotransferase: YPK_2527; aromatic-amino-acid transaminase: YPK_3853.

## Tyrosine biosynthesis, chorismate => HPP => tyrosine (module M00025, complete in this genome)
Step 1: Chorismate <=> Prephenate. Reaction R01715 (YPK_2709, YPK_3355, YPK_3356), as in step 1 of module M00024.
Step 2: Prephenate <=> 3-(4-Hydroxyphenyl)pyruvate. Prephenate + NAD+ <=> 3-(4-Hydroxyphenyl)pyruvate + CO2 + NADH + H+ (R01728, EC 1.3.1.12). Catalysed by chorismate mutase / prephenate dehydrogenase: YPK_3356.
Step 3: 3-(4-Hydroxyphenyl)pyruvate <=> L-Tyrosine. L-Tyrosine + 2-Oxoglutarate <=> 3-(4-Hydroxyphenyl)pyruvate + L-Glutamate (R00734, EC 2.6.1.1, 2.6.1.57, 2.6.1.9). Catalysed by aspartate aminotransferase: YPK_2650; histidinol-phosphate aminotransferase: YPK_2527; aromatic-amino-acid transaminase: YPK_3853.

## Further reactions
  Prephenate => L-Arogenate. Oxaloacetate + L-Arogenate <=> L-Aspartate + Prephenate (R01731, EC 2.6.1.57). Catalysed by aromatic-amino-acid transaminase: YPK_3853.
  L-Arogenate => L-Phenylalanine. L-Arogenate <=> L-Phenylalanine + H2O + CO2 (R00691, EC 4.2.1.51, 4.2.1.91). Catalysed by cyclohexadienyl dehydratase: YPK_3412; chorismate mutase / prephenate dehydratase: YPK_3355.
  Indoleglycerol phosphate <=> Indole. Indoleglycerol phosphate <=> Indole + D-Glyceraldehyde 3-phosphate (R02340, EC 4.2.1.20). Catalysed by tryptophan synthase alpha chain: YPK_2047; tryptophan synthase beta chain: YPK_2046.
  Indole => L-Tryptophan. L-Serine + Indole <=> L-Tryptophan + H2O (R00674, EC 4.2.1.20). Catalysed by tryptophan synthase alpha chain: YPK_2047; tryptophan synthase beta chain: YPK_2046.

## Modules complete in this genome
  Shikimate pathway, phosphoenolpyruvate + erythrose-4P => chorismate (M00022)
  Tryptophan biosynthesis, chorismate => tryptophan (M00023)
  Phenylalanine biosynthesis, chorismate => phenylpyruvate => phenylalanine (M00024)
  Tyrosine biosynthesis, chorismate => HPP => tyrosine (M00025)
